One subsystem of 486698.10 (emmamglass/ProbioticsAndWomensHealth), a genome-scale metabolic model of Mycobacterium riyadhense: 6 reactions and 1 gene.
The model file names no subsystems; reactions are grouped by the subsystem or pathway that their identifiers have in BiGG, VMH, KEGG or MetaCyc, so a group may be only a fragment of its pathway.

1. 2-(2'-methylthio)ethylmalate hydroxymutase, EC 5.4.4.-
   2-(2'-Methylthio)ethylmalate <=> 3-(2'-Methylthio)ethylmalate  (cytosol)
   Genes: mpa:MAP_3026c

2. 2-(3'-methylthio)heptylmalate hydroxymutase, EC 5.4.4.-
   2-(7'-Methylthio)heptylmalate <=> 3-(7'-Methylthio)heptylmalate  (cytosol)
   Genes: mpa:MAP_3026c

3. 2-(3'-methylthio)butylmalate hydroxymutase, EC 5.4.4.-
   2-(4'-Methylthio)butylmalate <=> 3-(4'-Methylthio)butylmalate  (cytosol)
   Genes: mpa:MAP_3026c

4. 2-(3'-methylthio)pentylmalate hydroxymutase, EC 5.4.4.-
   2-(5'-Methylthio)pentylmalate <=> 3-(5'-Methylthio)pentylmalate  (cytosol)
   Genes: mpa:MAP_3026c

5. 2-(3'-methylthio)hexylmalate hydroxymutase, EC 5.4.4.-
   2-(6'-Methylthio)hexylmalate <=> 3-(6'-Methylthio)hexylmalate  (cytosol)
   Genes: mpa:MAP_3026c

6. 2-(3'-methylthio)propylmalate hydroxymutase, EC 5.4.4.-
   2-(3'-Methylthio)propylmalate <=> 3-(3'-Methylthio)propylmalate  (cytosol)
   Genes: mpa:MAP_3026c

Subsystem: Glucosinolate biosynthesis